1120942.4 (emmamglass/ProbioticsAndWomensHealth): Chloroalkane and chloroalkene degradation
Organism: Schaalia georgiae DSM 6843
3 reactions and 3 genes.
The model file names no subsystems; reactions are grouped by the subsystem or pathway that their identifiers have in BiGG, VMH, KEGG or MetaCyc, so a group may be only a fragment of its pathway.
Gene identifiers with a prefix, such as haa:A5892_09075, appear to be sequence matches in KEGG and can belong to other species.

reaction | equation | compartment | EC | gene rule | PMID
rxn04074_c: ethylene oxide hydrolase | 1,2-Ethanediol -> Ethylene oxide + H2O | cytosol | 3.3.2.10 | haa:A5892_09075 | -
rxn14089_c: cis-3-Chloro-2-propene-1-ol:NAD+ oxidoreductase | cis-3-Chloro-2-propene-1-ol + NAD <-> cis-3-Chloroallyl aldehyde + NADH + H+ | cytosol | 1.1.1.1 | afs:AFR_08615 | -
rxn06926_c: Reduced Ferredoxin:Acetylene Oxidoreductase (Atp-Hydrolysing) | Ethyne + H2O + ATP + H+ + Reducedferredoxin <-> Ethylene + ADP + Phosphate + Oxidizedferredoxin | cytosol | 1.18.6.1 | rsq:Rsph17025_0774 | -